Pathway: Fluorobenzoate degradation - Sorangium cellulosum So ce56
KEGG pathway scl00364
Organism: Sorangium cellulosum So ce56 (Prokaryotes > Bacteria > Myxococcota > Sorangium)
Derived from the reference map by orthology, which does not show that the pathway is active here.
Class: Metabolism > Xenobiotics biodegradation and metabolism

## Reactions
* 5-Fluoromuconolactone => 2-Maleylacetate. 5-Fluoromuconolactone + H2O <=> 2-Maleylacetate + Hydrofluoric acid (R08120, EC 3.1.1.45). Catalysed by carboxymethylenebutenolidase: sce0098, sce0100.
* 4-Fluoromuconolactone => 2-Maleylacetate. 4-Fluoromuconolactone + H2O <=> 2-Maleylacetate + Hydrofluoric acid (R08121, EC 3.1.1.45). Catalysed by carboxymethylenebutenolidase: sce0098, sce0100.
